One subsystem of AGORA2 Escherichia coli O157 H7 str LSU 61, a genome-scale metabolic model of Escherichia coli O157 H7 str LSU 61, version 2.01: 10 reactions and 13 genes.

1. Alanine Racemase, EC 5.1.1.1
   L-alanine <=> D-alanine  (cytosol)
   Genes: 926032.3.2945.peg or 926032.3.4459.peg

2. D-alanine--D-alanine ligase (EC 6.3.2.4)
   2 D-alanine + ATP => ADP + D-Alanyl-D-alanine + H+ + phosphate  (cytosol)

3. D-Amino acid dehydrogenase, EC 1.4.99.1
   D-alanine + FAD + H2O => FADH2 + Ammonium + Pyruvate  (cytosol)
   Genes: ECOSU61_RS02210

4. Argininosuccinate Lyase, EC 4.3.2.1
   N(omega)-(L-Arginino)succinate <=> L-arginine + Fumarate  (cytosol)
   Genes: 926032.3.2851_26.peg or 926032.3.4421_25.peg

5. Argininosuccinate Synthase, EC 6.3.4.5
   L-aspartate + ATP + L-citrulline => AMP + N(omega)-(L-Arginino)succinate + H+ + Diphosphate  (cytosol)
   Genes: 926032.3.1983_23.peg

6. Asparagine Synthase (Glutamine-Hydrolysing), EC 6.3.5.4
   L-aspartate + ATP + L-glutamine + H2O => AMP + L-asparagine + L-glutamate + H+ + Diphosphate  (cytosol)
   Genes: 926032.3.3859_11.peg

7. L-Asparagine Amidohydrolase / Cyanoamino Acid Metabolism / Nitrogen Metabolism Ec:3.5.1.1 Ec:3.5.1.38
   L-asparagine + H2O => L-aspartate + Ammonium  (cytosol)
   Genes: 926032.3.1706_15.peg or 926032.3.438_16.peg

8. asparagine synthetase, EC 6.3.1.1
   L-aspartate + ATP + Ammonium => AMP + L-asparagine + H+ + Diphosphate  (cytosol)
   Genes: 926032.3.2630.peg

9. L-aspartase, EC 4.3.1.1
   L-aspartate => Fumarate + Ammonium  (cytosol)
   Genes: ECOSU61_RS08965

10. Aspartate Transaminase, EC 2.6.1.1
   2-Oxoglutarate + L-aspartate <=> L-glutamate + Oxaloacetate  (cytosol)
   Genes: 926032.3.3229.peg or 926032.3.4170.peg

Genes: 926032.3.2945.peg, 926032.3.4459.peg, 926032.3.2851_26.peg, 926032.3.4421_25.peg, 926032.3.1983_23.peg, 926032.3.3859_11.peg, 926032.3.2630.peg, ECOSU61_RS08965, 926032.3.3229.peg, 926032.3.4170.peg, ECOSU61_RS02210, 926032.3.1706_15.peg, 926032.3.438_16.peg

Subsystem: Alanine and aspartate metabolism